The Consensus Genome-Scale Metabolic Model of Yeast (hongzhonglu/digital_cell_course): Fatty acid ester pathway
Organism: Saccharomyces cerevisiae S288C
20 reactions and 21 genes.

- ethanol + hexanoyl-CoA <-> CoA + ethyl hexanoate in the mitochondrion. alcohol acyltransferase (hexanoyl-CoA) (EC 2.3.1.84), encoded by EHT1 [YBR177C] or EEB1 [YPL095C]. KEGG R00627. added for FA ester pathways (PR #190)
- ethanol + octanoyl-CoA <-> CoA + ethyl octanoate in the mitochondrion. alcohol acyltransferase (octanoyl-CoA) (EC 2.3.1.84), encoded by EHT1 [YBR177C] or EEB1 [YPL095C]. KEGG R00627. added for FA ester pathways (PR #190)
- ethanol + butanoyl-CoA <-> CoA + ethyl butanoate in the mitochondrion. alcohol acyltransferase (butyryl-CoA) (EC 2.3.1.84), encoded by EHT1 [YBR177C] or EEB1 [YPL095C]. KEGG R00627. added for FA ester pathways (PR #190)
- ethanol + decanoyl-CoA <-> CoA + ethyl decanoate in the mitochondrion. alcohol acyltransferase (decanoyl-CoA) (EC 2.3.1.84), encoded by EHT1 [YBR177C] or EEB1 [YPL095C]. KEGG R00627. added for FA ester pathways (PR #190)
- 2-oxobutanoate + H+ -> CO2 + propanal in the cytoplasm. pyruvate decarboxylase (aldedyde-forming) (EC 4.1.1.1), encoded by PDC6 [YGR087C] or PDC1 [YLR044C] or PDC5 [YLR134W]. KEGG R00636. added for FA ester pathways (PR #190)
- H+ + NADH + propanal -> NAD + propanol in the cytoplasm. aldehyde dehydrogenase (1-propanol, NAD) (EC 1.1.1.-, 1.1.1.1, 1.1.1.284), encoded by ADH5 [YBR145W] or SFA1 [YDL168W] or ADH1 [YOL086C]. KEGG R00754. added for FA ester pathways (PR #190)
- H+ + NADPH + propanal -> NADP(+) + propanol in the cytoplasm. aldehyde dehydrogenase (1-propanol, NADP) (EC 1.1.1.-, 1.1.1.2), encoded by ADH7 [YCR105W] or YPR1 [YDR368W] or ADH6 [YMR318C]. added for FA ester pathways (PR #190)
- H2O + NAD + propanal <-> H+ + NADH + propionate in the cytoplasm. aldehyde dehydrogenase (EC 1.2.1.5), encoded by ALD2 [YMR170C] or ALD3 [YMR169C] or ALD4 [YOR374W]. added for FA ester pathways (PR #190)
- H+ + NADH + propanal -> NAD + propanol in the mitochondrion. aldehyde dehydrogenase (1-propanol, NAD) (EC 1.1.1.1), encoded by ADH4 [YGL256W] or ADH3 [YMR083W]. added for FA ester pathways (PR #190)
- H+ + NADH + methional -> NAD + methionol in the cytoplasm. aldehyde dehydrogenase (methionol, NAD) (EC 1.1.1.-, 1.1.1.1, 1.1.1.284), encoded by ADH5 [YBR145W] or SFA1 [YDL168W] or ADH1 [YOL086C]. KEGG R00754. added for FA ester pathways (PR #190)
- H+ + NADH + methional -> NAD + methionol in the mitochondrion. aldehyde dehydrogenase (methionol, NAD) (EC 1.1.1.1), encoded by ADH4 [YGL256W] or ADH3 [YMR083W]. added for FA ester pathways (PR #190)
- H+ + NADPH + methional -> NADP(+) + methionol in the cytoplasm. aldehyde dehydrogenase (methionol, NADP) (EC 1.1.1.-, 1.1.1.2), encoded by ADH7 [YCR105W] or YPR1 [YDR368W] or ADH6 [YMR318C]. added for FA ester pathways (PR #190)
- 3-(4-hydroxyphenyl)pyruvate + H+ -> CO2 + (4-hydroxyphenyl)acetaldehyde in the cytoplasm. pyruvate decarboxylase (hydroxy-phenyl) (EC 4.1.1.1), encoded by PDC6 [YGR087C] or PDC1 [YLR044C] or PDC5 [YLR134W]. added for FA ester pathways (PR #190)
- H+ + NADH + (4-hydroxyphenyl)acetaldehyde -> NAD + tyrosol in the cytoplasm. aldehyde dehydrogenase (tyrosol, NAD) (EC 1.1.1.-, 1.1.1.1, 1.1.1.284), encoded by ADH5 [YBR145W] or SFA1 [YDL168W] or ADH1 [YOL086C]. added for FA ester pathways (PR #190)
- H+ + NADPH + (4-hydroxyphenyl)acetaldehyde -> NADP(+) + tyrosol in the cytoplasm. aldehyde dehydrogenase (tyrosol, NADP) (EC 1.1.1.-, 1.1.1.2), encoded by ADH7 [YCR105W] or YPR1 [YDR368W] or ADH6 [YMR318C]. added for FA ester pathways (PR #190)
- H+ + NADH + (4-hydroxyphenyl)acetaldehyde -> NAD + tyrosol in the mitochondrion. aldehyde dehydrogenase (tyrosol, NAD) (EC 1.1.1.1), encoded by ADH4 [YGL256W] or ADH3 [YMR083W]. added for FA ester pathways (PR #190)
- ATP + CoA + propionate <-> AMP + diphosphate + propionyl-CoA in the peroxisome. short-chain-fatty-acid-CoA ligase (propionate) (EC 6.2.1.3), encoded by FAA1 [YOR317W] or FAA2 [YER015W] or FAA3 [YIL009W] or FAA4 [YMR246W]. added for FA ester pathways (PR #190)
- ethanol + propionyl-CoA <-> CoA + ethyl propionate in the mitochondrion. alcohol acyltransferase (propionyl-CoA) (EC 2.3.1.84), encoded by EHT1 [YBR177C] or EEB1 [YPL095C]. added for FA ester pathways (PR #190)
- H2O + isobutyraldehyde + NAD <-> 2 H+ + NADH + isobutyrate in the cytoplasm. isobutyraldehyde dehydrogenase, c (EC 1.2.1.3), encoded by ALD4 [YOR374W] or ALD6 [YPL061W]. KEGG R00538. Volatile esters and polyphosphate curation (PR #337)
- 2-methylbutanal + H2O + NAD <-> 2 H+ + NADH + 2-methylbutyrate in the cytoplasm. 2-methylbutanal dehydrogenase, c (EC 1.2.1.3), encoded by ALD4 [YOR374W] or ALD6 [YPL061W]. KEGG R00538. Volatile esters and polyphosphate curation (PR #337)

Genes: EHT1, EEB1, PDC6, PDC1, PDC5, ADH5, SFA1, ADH1, ADH4, ADH3, ADH7, YPR1, ADH6, ALD2, ALD3, ALD4, FAA1, FAA2, FAA3, FAA4, ALD6